Pathway: Other glycan degradation - Sphingomonas sp. NIC1
KEGG pathway snj00511
Organism: Sphingomonas sp. NIC1 (Prokaryotes > Bacteria > Alphaproteobacteria > Sphingomonas)
Genes are placed on KEGG's reference pathway by orthology. The organism may not use every step.
Class: Metabolism > Glycan biosynthesis and metabolism

Genes
  A7E77_11890: beta-galactosidase [K01190; EC 3.2.1.23]
  A7E77_11860: beta-hexosaminidase [K12373; EC 3.2.1.52]
  A7E77_11855: beta-mannosidase [K01192; EC 3.2.1.25]
  A7E77_11835: alpha-L-fucosidase [K01206; EC 3.2.1.51]
  A7E77_09205: N(4)-(beta-N-acetylglucosaminyl)-L-asparaginase [K01444; EC 3.5.1.26]
